Porphyrin and chlorophyll metabolism in an organism or community that the file does not name
Subsystem of PSTv6 (gregmedlock/psy_recon), a genome-scale metabolic model of an organism or community that the file does not name. It holds 7 reactions and 8 genes.

- 2 ferrodoxin (oxidized form 4:2) + 2 NADPH + 2 S-Adenosyl-L-methionine + CoproporphyrinogenIII → 2 ferrodoxin (reduced form 4:2) + 2 H+ + 2 NADP + 2 CO2 + 2 L-Methionine + ProtoporphyrinogenIX + 2 5'-Deoxyadenosine in the cytosol. Oxygen Independent coproporphyrinogen-III oxidase (EC 1.3.99.22), encoded by PSPTO_1993.
- 1.5 O2 + ProtoporphyrinogenIX → 3 H2O + Protoporphyrin in the cytosol. protoporphyrinogen oxidase (aerobic) (EC 1.3.3.4), encoded by PSPTO_1110.
- L-Glutamyl-tRNA-Glu + H+ + NADPH ⇌ L-Glutamate1-semialdehyde + tRNA-Glu + NADP in the cytosol. glutamyl-tRNA reductase (EC 1.2.1.70), encoded by PSPTO_1108.
- 2 S-Adenosyl-L-methionine + UroporphyrinogenIII ⇌ 2 H+ + 2 S-Adenosyl-homocysteine + Precorrin 2 in the cytosol. uroporphyrinogen methyltransferase (EC 2.1.1.107), encoded by PSPTO_2300 or PSPTO_0130.
- Precorrin 3B + S-Adenosyl-L-methionine ⇌ Precorrin 4 + 2 H+ + S-Adenosyl-homocysteine in the cytosol. precorrin-3B C17-methyltransferase (EC 2.1.1.131), encoded by PSPTO_4874.
- Cobinamide + H2O + ATP ⇌ Adenosyl cobinamide + Phosphate + PPi in the cytosol. Cobinamide adenyltransferase (EC 2.5.1.17), encoded by PSPTO_1708.
- Farnesyldiphosphate + H2O + Heme ⇌ hemeO + PPi in the cytosol. Heme O synthase (EC 2.5.1.-), encoded by PSPTO_1329.